UDP-N-acetylmuramoyl-pentapeptide biosynthesis II (lysine-containing) in an organism or community that the file does not name
Subsystem of SGB_006 (petemeng/metagenomics-best-practices), a genome-scale metabolic model of an organism or community that the file does not name. It holds 12 reactions and 10 genes.

reaction | equation | compartment | EC | gene rule | PMID
rxn00193_c0: glutamate racemase | L-Glutamate <-> D-Glutamate | cytosol | 5.1.1.3 | SGB_006__k141_43602_2 or SGB_006__k141_53070_2 or SGB_006__k141_57235_3 | -
rxn02008_c0: UDP-N-acetylmuramoyl-L-alanine:D-glutamate ligase(ADP-forming) | ATP + D-Glutamate + UDP-N-acetylmuramoyl-L-alanine -> Phosphate + H+ + ADP + UDP-N-acetylmuramoyl-L-alanyl-D-glutamate | cytosol | 6.3.2.9 | SGB_006__k141_363_9 | -
rxn02009_c0: UDP-N-acetylmuramoyl-L-alanyl-D-glutamate:L-lysine gamma-ligase (ADP-forming) | ATP + L-Lysine + UDP-N-acetylmuramoyl-L-alanyl-D-glutamate -> Phosphate + H+ + ADP + UDP-N-acetylmuramoyl-L-alanyl-D-glutamyl-L-lysine | cytosol | 6.3.2.7 | SGB_006__k141_3341_2 | -
rxn03140_c0: UDP-N-acetylmuramoyl-L-alanyl-D-glutamyl-L-lysine:alanyl-D-alanine ligase (ADP-forming) | ATP + Ala-Ala + UDP-N-acetylmuramoyl-L-alanyl-D-glutamyl-L-lysine -> Phosphate + H+ + ADP + UDP-N-acetylmuramoyl-L-alanyl-D-glutamyl-L-lysyl-D-alanyl-D-alanine | cytosol | 6.3.2.10 | SGB_006__k141_363_11 | -
rxn02010_c0: UDP-N-acetylmuramoyl-L-alanyl-D-glutamate:L-lysine ligase | ATP + L-Lysine + UDP-N-acetylmuramoyl-L-alanyl-D-glutamate -> Phosphate + H+ + ADP + UDP-N-acetylmuramoyl-L-alanyl-gamma-D-glutamyl-L-lysine | cytosol | 6.3.2.7 | SGB_006__k141_3341_2 | -
rxn03141_c0: UDP-N-acetylmuramoyl-L-alanyl-D-glutamyl-L-lysine:alanyl-D-alanine | ATP + Ala-Ala + UDP-N-acetylmuramoyl-L-alanyl-gamma-D-glutamyl-L-lysine -> Phosphate + H+ + ADP + UDPMurAc(oyl-L-Ala-D-gamma-Glu-L-Lys-D-Ala-D-Ala) | cytosol | 6.3.2.10 | SGB_006__k141_363_11 | -
rxn00461_c0: Phosphoenolpyruvate:UDP-N-acetyl-D-glucosamine 1-carboxyvinyl-transferase | Phosphoenolpyruvate + UDP-N-acetylglucosamine -> Phosphate + UDP-N-acetylglucosamine enolpyruvate | cytosol | 2.5.1.7 | SGB_006__k141_10893_8 | -
rxn02284_c0: UDP-N-acetylmuramate:NADP+ oxidoreductase | H+ + NADH + UDP-N-acetylglucosamine enolpyruvate -> NAD + UDP-MurNAc | cytosol | 1.3.1.98 | SGB_006__k141_31760_4 | -
rxn02286_c0: UDP-N-acetylmuramate:L-alanine ligase (ADP-forming) | ATP + L-Alanine + UDP-MurNAc -> Phosphate + H+ + ADP + UDP-N-acetylmuramoyl-L-alanine | cytosol | 6.3.2.8 | SGB_006__k141_363_6 | -
rxn02285_c0: UDP-N-acetylmuramate:NADP+ oxidoreductase | H+ + NADPH + UDP-N-acetylglucosamine enolpyruvate -> NADP + UDP-MurNAc | cytosol | 1.3.1.98 | SGB_006__k141_31760_4 | -
rxn00851_c0: D-AlanineD-Alanine ligase (ADP-forming) | ATP + 2 D-Alanine -> Phosphate + H+ + ADP + Ala-Ala | cytosol | 6.3.2.4 | SGB_006__k141_57043_2 | -
rxn03164_c0: UDP-N-acetylmuramoyl-L-alanyl-D-glutamyl-meso-2,6-diaminoheptanedioate:D-alanyl-D-alanine ligase(ADP-forming) | ATP + Ala-Ala + UDP-N-acetylmuramoyl-L-alanyl-D-gamma-glutamyl-meso-2-6-diaminopimelate -> Phosphate + H+ + ADP + UDP-N-acetylmuramoyl-L-alanyl-D-glutamyl-6-carboxy-L-lysyl-D-alanyl- D-alanine | cytosol | 6.3.2.10 | SGB_006__k141_363_11 | -

Genes: SGB_006__k141_43602_2, SGB_006__k141_53070_2, SGB_006__k141_57235_3, SGB_006__k141_10893_8, SGB_006__k141_57043_2, SGB_006__k141_363_9, SGB_006__k141_3341_2, SGB_006__k141_31760_4, SGB_006__k141_363_6, SGB_006__k141_363_11